Cardiolipin Biosynthesis CL(16:0/16:1(9Z)/16:0/20:4(5Z,8Z,11Z,14Z)) (SMP0077256, PW078272)

Organism: Bos taurus
Category: Metabolite Pathway / Metabolic
Propagated by homology from SMP0027059

Summary
Cardiolipin (CL) is an important component of the inner mitochondrial membrane where it constitutes about 20% of the total lipid composition. It is essential for the optimal function of numerous enzymes that are involved in mitochondrial energy metabolism. (Wikipedia) Cardiolipin biosynthesis occurs mainly in the mitochondria, but there also exists an alternative synthesis route for CDP-diacylglycerol that takes place in the endoplasmic reticulum. This second route may supplement this pathway. All membrane-localized enzymes are coloured dark green in the image. First, dihydroxyacetone phosphate (or glycerone phosphate) from glycolysis is used by the cytosolic enzyme glycerol-3-phosphate dehydrogenase [NAD(+)] to synthesize sn-glycerol 3-phosphate. Second, the mitochondrial outer membrane enzyme glycerol-3-phosphate acyltransferase esterifies an acyl-group to the sn-1 position of sn-glycerol 3-phosphate to form 1-acyl-sn-glycerol 3-phosphate (lysophosphatidic acid or LPA). Third, the enzyme 1-acyl-sn-glycerol-3-phosphate acyltransferase converts LPA into phosphatidic acid (PA or 1,2-diacyl-sn-glycerol 3-phosphate) by esterifying an acyl-group to the sn-2 position of the glycerol backbone. PA is then transferred to the inner mitochondrial membrane to continue cardiolipin synthesis. Fourth, magnesium-dependent phosphatidate cytidylyltransferase catalyzes the conversion of PA into CDP-diacylglycerol. Fifth, CDP-diacylglycerol--glycerol-3-phosphate 3-phosphatidyltransferase synthesizes phosphatidylglycerophosphate (PGP). Sixth, phosphatidylglycerophosphatase and protein-tyrosine phosphatase dephosphorylates PGP to form phosphatidylglycerol (PG). Last, cardiolipin synthase catalyzes the synthesis of cardiolipin by transferring a phosphatidyl group from a second CDP-diacylglycerol to PG. It requires a divalent metal cation cofactor.

Reactions
1. NADH + Dihydroxyacetone phosphate + Hydrogen Ion => NAD + Glycerol 3-phosphate; enzyme: Glycerol-3-phosphate dehydrogenase [NAD(+)], cytoplasmic (GPD1)
2. Palmityl-CoA + Glycerol 3-phosphate => Coenzyme A + LPA(16:0/0:0); enzyme: Dihydroxyacetone phosphate acyltransferase (GNPAT)
3. LPA(16:0/0:0) + Palmitoleyl-CoA => Coenzyme A + PA(16:0/16:1(9Z)); enzyme: 1-acyl-sn-glycerol-3-phosphate acyltransferase delta (AGPAT4)
4. Transport: PA(16:0/16:1(9Z)) [Mitochondrial Outer Membrane] => PA(16:0/16:1(9Z)) [Mitochondrial Inner Membrane]
5. Cytidine triphosphate + PA(16:0/16:1(9Z)) => CDP-DG(16:0/16:1(9Z)) + Pyrophosphate; enzyme: Phosphatidate cytidylyltransferase 2 (CDS2); EC 2.7.7.41
6. CDP-DG(16:0/16:1(9Z)) + Glycerol 3-phosphate => PGP(16:0/16:1(9Z)) + Cytidine monophosphate; enzyme: CDP-diacylglycerol--glycerol-3-phosphate 3-phosphatidyltransferase, mitochondrial (PGS1); EC 2.7.8.5
7. PGP(16:0/16:1(9Z)) + Water => PG(16:0/16:1(9Z)) + Phosphate; enzyme: Protein tyrosine phosphatase, mitochondrial 1 (PTPMT1)
8. PG(16:0/16:1(9Z)) + CDP-DG(16:0/20:4(5Z,8Z,11Z,14Z)) => Cytidine monophosphate + CL(16:0/16:1(9Z)/16:0/20:4(5Z,8Z,11Z,14Z)); enzyme: CRLS1 protein (CRLS1)

Linked pathways
Glycolysis via Dihydroxyacetone phosphate

Proteins
Glycerol-3-phosphate dehydrogenase [NAD(+)], cytoplasmic (GPD1, Q5EA88); Phosphatidate cytidylyltransferase 2 (CDS2, A0JNC1); Dihydroxyacetone phosphate acyltransferase (GNPAT, A4IF87); CDP-diacylglycerol--glycerol-3-phosphate 3-phosphatidyltransferase, mitochondrial (PGS1, Q2KJ28); CRLS1 protein (CRLS1, A5PJS7); Protein tyrosine phosphatase, mitochondrial 1 (PTPMT1, Q2NKZ7); 1-acyl-sn-glycerol-3-phosphate acyltransferase delta (AGPAT4, Q5E9R2)

Metabolites
CDP-DG(16:0/16:1(9Z)); CDP-DG(16:0/20:4(5Z,8Z,11Z,14Z)); CL(16:0/16:1(9Z)/16:0/20:4(5Z,8Z,11Z,14Z)); Coenzyme A; Cytidine monophosphate; Cytidine triphosphate; Dihydroxyacetone phosphate; Glycerol 3-phosphate; Hydrogen Ion; LPA(16:0/0:0); NAD; NADH; PA(16:0/16:1(9Z)); PG(16:0/16:1(9Z)); PGP(16:0/16:1(9Z)); Palmitoleyl-CoA; Palmityl-CoA; Phosphate; Pyrophosphate; Water

References
PMID 22409430, PMID 16305752, PMID 19393038